lane122s000522_shovill (franciscozorrilla/soil_auxo): Valine, leucine and isoleucine degradation
Organism: an organism or community that the file does not name
6 reactions and 8 genes.
The model file names no subsystems; reactions are grouped by the subsystem or pathway that their identifiers have in BiGG, VMH, KEGG or MetaCyc, so a group may be only a fragment of its pathway.

- Trans-2-Methylbut-2-enoyl-CoA + H2O → (S)-3-Hydroxy-2-methylbutyryl-CoA in the cytosol. 2 Methylprop 2 enoyl CoA  2 Methylbut 2 enoyl CoA (EC 4.2.1.17), encoded by contig00001_110 or contig00002_701.
- (S)-3-Hydroxy-2-methylbutyryl-CoA + NAD+ ⇌ 2-Methyl-3-acetoacetyl-CoA + H+ + NADH in the cytosol. 3 hydroxyacyl CoA dehydrogenase  2 Methylacetoacetyl CoA (EC 1.1.1.178, 1.1.1.35), encoded by contig00008_109.
- 2-Methyl-3-acetoacetyl-CoA + CoA → Acetyl-CoA + Propanoyl-CoA in the cytosol. 2-Methylacetyl-CoA thiolase (EC 2.3.1.16, 2.3.1.9), encoded by contig00008_108.
- 4-Methyl-2-oxopentanoate + CoA + NAD+ ⇌ CO2 + Isovaleryl-CoA + NADH in the cytosol. 2-oxoisovalerate dehydrogenase (acylating; 4-methyl-2-oxopentaoate) (EC 1.2.1.25), encoded by contig00001_445 and contig00001_446 and contig00001_447 and contig00001_448.
- 3-Methyl-2-oxobutanoate + CoA + NAD+ → CO2 + Isobutyryl-CoA + NADH in the cytosol. 2-oxoisovalerate dehydrogenase (acylating; 3-methyl-2-oxobutanoate) (EC 1.2.1.25), encoded by contig00001_445 and contig00001_446 and contig00001_447 and contig00001_448.
- (S)-3-Methyl-2-oxopentanoate + CoA + NAD+ → 2-Methylbutanoyl-CoA + CO2 + NADH in the cytosol. 2-oxoisovalerate dehydrogenase (acylating; 3-methyl-2-oxopentanoate) (EC 1.2.1.25), encoded by contig00001_445 and contig00001_446 and contig00001_447 and contig00001_448.

Genes: contig00001_110, contig00002_701, contig00008_109, contig00008_108, contig00001_445, contig00001_446, contig00001_447, contig00001_448